Phenylalanine metabolism in Homo sapiens
Subsystem of blankName (saracardoso/Metabolic_Models), a genome-scale metabolic model of Homo sapiens. It holds 6 reactions and 3 genes.

- AKG + phenylalanine <=> glutamate + phenylpyruvate in the mitochondria. Phenylalanine Transaminase, Mitochondrial (EC 2.6.1.58), encoded by GOT2 or TAT.
- NAD+ + Phenyllactate => H+ + NADH + phenylpyruvate in the cytosol. Formation of Phenyl-Lactate (EC 1.1.1.28), no gene assigned. Closed in the default model.
- H+ + NADPH + O2 + 3-(3-Hydroxy-Phenyl)Propionate => H2O + NADP+ + 3-(3-Hydroxy-Phenyl)Propionate Hydroxy Derivative in the cytosol. Hydroxylation of 3- (3-Hydroxyphenyl)Propionate (EC 3.1.1.4), no gene assigned. PMID 11375750.
- UDP-glucuronate + 3-(3-Hydroxy-Phenyl)Propionate Hydroxy Derivative => H+ + UDP + 3-(3-Hydroxy-Phenyl)Propionate Hydroxy Derivative Glucuronide in the cytosol. Glucuronidation of 3- (3-Hydroxyphenyl)Propionate Hydroxy Derivative, no gene assigned. PMID 11375750.
- ATP + CoA + phenylacetate => AMP + PPi + phenylacetyl-CoA in the mitochondria. Phenylacetate Coenzyme A Ligase, Mitochondrial, no gene assigned. Closed in the default model.
- glycine + phenylacetyl-CoA => CoA + H+ + phenylacetylglycine in the mitochondria. Glycine-N-Acetyltransferase, encoded by GLYAT. PMID 18854818, 21591676. Closed in the default model.